Drug metabolism - other enzymes in Prevotella dentalis DSM 3688
Subsystem of 908937.28 (emmamglass/ProbioticsAndWomensHealth), a genome-scale metabolic model of Prevotella dentalis DSM 3688. It holds 9 reactions and 11 genes.
The model file names no subsystems; reactions are grouped by the subsystem or pathway that their identifiers have in BiGG, VMH, KEGG or MetaCyc, so a group may be only a fragment of its pathway.
The model names genes by KEGG entries, such as pdt:Prede_0644. These are probably homologs, not this organism's own genes.

1. 5'-deoxy-5-fluorocytidine aminohydrolase (rxn11749_c), EC 3.5.4.5
   5'-Deoxy-5-fluorocytidine + H2O + H+ <=> Doxifluridine + NH3  (cytosol)
   Genes: pdt:Prede_0644 or dau:Daud_2046

2. 6-Methylthiopurine 5'-Monophosphate Ribonucleotide:Diphosphate Phospho-D-Ribosyltransferase (rxn11766_c), EC 2.4.2.8
   6-Methylmercaptopurine + PRPP <=> 6-Methylthioinosine-5'-monophosphate + PPi + H+  (cytosol)
   Genes: pdt:Prede_0279

3. 6-Thioinosine 5'-Monophosphate:Diphosphate Phospho-D-Ribosyltransferase (rxn11765_c), EC 2.4.2.8
   Mercaptopurine + PRPP <=> 6-Thioinosine 5'-monophosphate + PPi + H+  (cytosol)
   Genes: pdt:Prede_0279

4. 6-thioinosine 5'-monophosphate:NAD+ oxidoreductase (rxn11768_c), EC 1.1.1.205
   6-Thioinosine 5'-monophosphate + H2O + NAD <=> 6-Thioxanthine 5'-monophosphate + NADH + H+  (cytosol)
   Genes: pdt:Prede_1076 or mja:MJ_1616

5. 6-Thioxanthine 5'-Monophosphate:L-Glutamine Amido-Ligase (Amp-Forming) (rxn11772_c), EC 6.3.5.2
   L-Glutamine + 6-Thioxanthine 5'-monophosphate + H2O + ATP <=> 6-Thioguanosine monophosphate + PPi + AMP + L-Glutamate + 3 H+  (cytosol)
   Genes: chv:CHELV3228_0390 or pdt:Prede_2340

6. 6-Thioguanosine Monophosphate:Diphosphate Phospho-D-Ribosyltransferase (rxn11773_c), EC 2.4.2.8
   Thioguanine + PRPP <=> PPi + H+ + 6-Thioguanosine monophosphate  (cytosol)
   Genes: pdt:Prede_0279

7. ATP:5-fluorodeoxyuridine 5'-phosphotransferase (rxn11761_c), EC 2.7.1.21
   Floxuridine + ATP <=> 5-Fluorodeoxyuridine monophosphate + ADP + H+  (cytosol)
   Genes: pdt:Prede_1623

8. 5-fluorouridine:phosphate alpha-D-ribosyltransferase (rxn11757_c), EC 2.4.2.3
   5-FU + Ribose 1-phosphate => 5-Fluorouridine + Phosphate  (cytosol)
   Genes: pdt:Prede_1642

9. ATP:5-fluorouridine 5'-phosphotransferase (rxn11760_c), EC 2.7.1.48
   5-Fluorouridine + ATP <=> 5-Fluorouridine monophosphate + ADP + H+  (cytosol)
   Genes: pdt:Prede_1277 or pdt:Prede_0338

Genes: chv:CHELV3228_0390, pdt:Prede_2340, pdt:Prede_1076, mja:MJ_1616, pdt:Prede_0644, dau:Daud_2046, pdt:Prede_1277, pdt:Prede_0338, pdt:Prede_0279, pdt:Prede_1623, pdt:Prede_1642